AGORA2 Escherichia coli KTE125: Valine, leucine, and isoleucine metabolism
Organism: Escherichia coli KTE125
32 reactions and 38 genes.

1. acyl-CoA dehydrogenase (Isobutiryl-CoA), EC 1.3.8.1
   2 isobutyryl-CoA(4-) + O2 => 2 2-Methylprop-2-enoyl-CoA + 2 H2O  (cytosol)
   Genes: WIO_RS15070

2. (2S)-alpha-Leucine 2,3-aminomutase
   L-leucine <=> (3R)-beta-Leucine  (cytosol)
   Genes: WIO_RS11100

3. dihydroxy-acid dehydratase (2,3-dihydroxy-3-methylbutanoate), EC 4.2.1.9
   (R)-2,3-Dihydroxy-3-methylbutanoate => 3-methyl-2-oxobutanoate + H2O  (cytosol)
   Genes: 1169382.3.4185.peg

4. 3-methyl-2-oxobutanoate synthase, EC 2.3.3.13, 4.1.3.12
   3-Carboxy-3-hydroxy-4-methylpentanoate + CoA + H+ <=> 3-methyl-2-oxobutanoate + Acetyl-CoA + H2O  (cytosol)
   Genes: 1169382.3.121.peg

5. Valine Transaminase, EC 2.6.1.42, 2.6.1.6
   2-Oxoglutarate + L-valine <=> 3-methyl-2-oxobutanoate + L-glutamate  (cytosol)
   Genes: 1169382.3.4184_18.peg

6. Valine-pyruvate aminotransferase, reversible, EC 2.6.1.66
   Pyruvate + L-valine <=> 3-methyl-2-oxobutanoate + L-alanine  (cytosol)
   Genes: 1169382.3.3982.peg

7. Isoleucine Transaminase, EC 2.6.1.42
   2-Oxoglutarate + L-isoleucine <=> 3-methyl-2-oxopentanoate + L-glutamate  (cytosol)
   Genes: 1169382.3.4184_18.peg

8. 2-oxoisovalerate dehydrogenase (acylating; 3-methyl-2-oxopentanoate), EC 1.2.1.25
   3-methyl-2-oxopentanoate + CoA + NAD+ => 2-methylbutanoyl-CoA(4-) + CO2 + NADH  (cytosol)

9. (S)-2-methylbutanoyl-CoA:oxygen 2,3-oxidoreductase, EC 1.3.8.1
   2 2-methylbutanoyl-CoA(4-) + O2 => 2 2-methylcrotonoyl-CoA(4-) + 2 H2O  (cytosol)
   Genes: WIO_RS15070

10. Leucine Transaminase, EC 2.6.1.42, 2.6.1.6, 2.6.1.67
   2-Oxoglutarate + L-leucine <=> 4-methyl-2-oxopentanoate + L-glutamate  (cytosol)
   Genes: 1169382.3.4184_18.peg

11. 2-oxoisovalerate dehydrogenase (acylating; 4-methyl-2-oxopentaoate), EC 1.2.1.25
   4-methyl-2-oxopentanoate + CoA + NAD+ <=> CO2 + Isovaleryl-CoA + NADH  (cytosol)

12. 3 hydroxyisobutyrate dehydrogenase, EC 1.1.1.31
   3-hydroxy-2-methylpropanoate + NAD+ => 2-methyl-3-oxopropanoate + H+ + NADH  (cytosol)
   Genes: WIO_RS02800 or WIO_RS10740

13. (2R,3S)-3-methylmalate:NAD+ oxidoreductase
   D-erythro-3-Methylmalate + NAD+ => 2-Oxobutanoate + CO2 + NADH  (cytosol)
   Genes: 1169382.3.120.peg

14. (S)-2-Aceto-2-hydroxybutanoate pyruvate-lyase (carboxylating), EC 2.2.1.6
   2-Oxobutanoate + Hydroxy ethyl Thiamin diphosphate <=> (S)-2-Aceto-2-hydroxybutanoate + Thiamine diphosphate  (cytosol)
   Genes: 1169382.3.124_6.peg or 1169382.3.125_7.peg or 1169382.3.4093_7.peg or 1169382.3.4094_6.peg or 1169382.3.4182_6.peg or 1169382.3.4183_7.peg

15. (S)-2-Aceto-2-hydroxybutanoate isomerase, EC 1.1.1.86, 5.4.99.3
   (S)-2-Aceto-2-hydroxybutanoate <=> (R)-3-Hydroxy-3-methyl-2-oxopentanoate  (cytosol)
   Genes: (WP_000024951.1 or WIO_RS03165) or (WIO_RS03165 or WP_000024951.1)

16. (R)-2,3-Dihydroxy-3-methylpentanoate:NADP+ oxidoreductase, EC 1.1.1.86
   (R)-2,3-Dihydroxy-3-methylpentanoate + NADP+ <=> (R)-3-Hydroxy-3-methyl-2-oxopentanoate + H+ + NADPH  (cytosol)
   Genes: (WP_000024951.1 or WIO_RS03165) or (WIO_RS03165 or WP_000024951.1)

17. ketol-acid reductoisomerase (2-Acetolactate), EC 1.1.1.86
   (S)-2-Aceto-2-hydroxybutanoate + H+ + NADPH <=> (R)-2,3-Dihydroxy-3-methylpentanoate + NADP+  (cytosol)
   Genes: 1169382.3.4188.peg

18. Dihydroxy-acid dehydratase (2,3-dihydroxy-3-methylpentanoate), EC 4.2.1.9
   (R)-2,3-Dihydroxy-3-methylpentanoate => 3-methyl-2-oxopentanoate + H2O  (cytosol)
   Genes: 1169382.3.4185.peg

19. pyruvatethiamin diphosphate acetaldehydetransferase, EC 2.2.1.6
   H+ + Pyruvate + Thiamine diphosphate => CO2 + Hydroxy ethyl Thiamin diphosphate  (cytosol)
   Genes: ((WIO_RS03190 or WIO_RS03635 or WIO_RS19590 or WP_001252744.1) and (WIO_RS19595 or WIO_RS03630 or WIO_RS03195)) or (WIO_RS19425 or WP_000003820.1) or (WP_000751630.1 or WP_000168468.1)

20. 2-Acetolactate pyruvate-lyase (carboxylating), EC 2.2.1.6
   (S)-2-Acetolactate + Thiamine diphosphate <=> Hydroxy ethyl Thiamin diphosphate + Pyruvate  (cytosol)
   Genes: 1169382.3.124_6.peg or 1169382.3.125_7.peg or 1169382.3.4093_7.peg or 1169382.3.4094_6.peg or 1169382.3.4182_6.peg or 1169382.3.4183_7.peg

21. acetolactate synthase, EC 2.2.1.6
   H+ + 2 Pyruvate => (S)-2-Acetolactate + CO2  (cytosol)
   Genes: WP_000168468.1 or WP_000751630.1

22. (S)-2-Acetolactate isomerase, EC 5.4.99.3, 1.1.1.86
   (S)-2-Acetolactate <=> 2-Oxo-3-hydroxyisovalerate  (cytosol)
   Genes: 1169382.3.4188.peg

23. ketol-acid reductoisomerase (2,3-dihydroxy-3-methylbutanoate), EC 1.1.1.86
   (R)-2,3-Dihydroxy-3-methylbutanoate + NADP+ <=> 2-Oxo-3-hydroxyisovalerate + H+ + NADPH  (cytosol)
   Genes: 1169382.3.4188.peg

24. ketol-acid reductoisomerase (2,3-dihydroxy-3-methylbutanoate), EC 1.1.1.86
   (R)-2,3-Dihydroxy-3-methylbutanoate + NADP+ <=> (S)-2-Acetolactate + H+ + NADPH  (cytosol)
   Genes: 1169382.3.4188.peg

25. Lipoamide synthase, EC 1.2.4.1
   S-Acetyldihydrolipoamide + Thiamine diphosphate => Hydroxy ethyl Thiamin diphosphate + lipoamide  (cytosol)
   Genes: WP_000003820.1 or WIO_RS19425

26. 3-isopropylmalate dehydrogenase (EC 1.1.1.85)
   3-Carboxy-2-hydroxy-4-methylpentanoate + NAD+ <=> 3-Carboxy-4-methyl-2-oxopentanoate + H+ + NADH  (cytosol)
   Genes: 1169382.3.120.peg

27. 2-Oxo-4-methyl-3-carboxypentanoate decarboxylation, EC 1.1.1.85
   3-Carboxy-4-methyl-2-oxopentanoate + H+ => 4-methyl-2-oxopentanoate + CO2  (cytosol)

28. 3-isopropylmalate dehydratase, EC 4.2.1.33
   3-Carboxy-2-hydroxy-4-methylpentanoate <=> 2-Isopropylmaleate + H2O  (cytosol)
   Genes: 1169382.3.118_16.peg or 1169382.3.119_15.peg

29. 2-isopropylmalate hydratase, EC 4.2.1.33
   2-Isopropylmaleate + H2O <=> 3-Carboxy-3-hydroxy-4-methylpentanoate  (cytosol)
   Genes: 1169382.3.118_16.peg or 1169382.3.119_15.peg

30. 2-Methylacetyl-CoA thiolase, EC 2.3.1.16
   2-methylacetoacetyl-CoA(4-) + CoA => Acetyl-CoA + Propanoyl-CoA  (cytosol)
   Genes: WIO_RS02805 or WP_000438708.1 or WIO_RS10735 or WP_000531919.1 or WIO_RS11310

31. Methylmalonyl Coenzyme A Decarboxylase, EC 4.1.1.9
   H+ + (S)-methylmalonyl-CoA(5-) => CO2 + Propanoyl-CoA  (cytosol)
   Genes: WIO_RS08060 or WP_000122080.1

32. (2R,3S)-2-methylmalyl-CoA hydro-lyase (2-methylfumaryl-CoA-forming)
   L-erythro-3-Methylmalyl-CoA <=> H2O + H+ + Mesaconyl-CoA  (cytosol)
   Genes: WIO_RS02800 or WIO_RS10740